P2_E9 (Mvgnu/glyclact): Nitrogen metabolism
Organism: an organism or community that the file does not name
8 reactions and 4 genes.
The model file names no subsystems; reactions are grouped by the subsystem or pathway that their identifiers have in BiGG, VMH, KEGG or MetaCyc, so a group may be only a fragment of its pathway.

- Dopamine + H2O + O2 → 3,4-Dihydroxyphenylacetaldehyde + Hydrogen peroxide + Ammonium in the periplasm. 4-(2-Aminoethyl)-1,2-benzenediol:oxygen oxidoreductase(deaminating)(flavin-containing) (EC 1.4.3.21, 1.4.3.4, 1.4.9.2, 1.4.99.4), encoded by OECLPOMC_02175. Rhea 27946, 27947; KEGG R04300; MetaNetX MNXR94989.
- Agmatine + H2O → N-Carbamoylputrescine + Ammonium in the cytosol. Agmatine deaminase (EC 3.5.3.12), encoded by OECLPOMC_00662. Rhea 18037, 18038; KEGG R01416; MetaNetX MNXR95529.
- N-Carbamoylputrescine + 2 H2O + H+ → Bicarbonate + Ammonium + Putrescine in the cytosol. N-carbamoylputrescine amidohydrolase, no gene assigned. MetaNetX MNXR96483.
- ATP + Bicarbonate + Urea ⇌ ADP + Allophanate + H+ + Phosphate in the cytosol. Urea carboxylase (EC 6.3.4.6), no gene assigned. Rhea 20896, 20897; KEGG R00774; MetaNetX MNXR105149.
- Allophanate + H2O + 3 H+ → 2 CO2 + 2 Ammonium in the cytosol. Allophanate hydrolase (EC 3.5.1.54), encoded by OECLPOMC_00131. Rhea 19029, 19030; KEGG R00005; MetaNetX MNXR95786.
- CO2 + H2O ⇌ Carbonic acid in the cytosol. Carboxylic acid dissociation, encoded by OECLPOMC_00638. MetaNetX MNXR138493.
- H2O + O2 + Phenethylamine → Hydrogen peroxide + Ammonium + Phenylacetaldehyde in the periplasm. Phenethylamine oxidase (EC 1.4.3.21, 1.4.3.22, 1.4.3.4, 1.4.3.6), encoded by OECLPOMC_02175. Rhea 25265, 25266; KEGG R02613; MetaNetX MNXR102461.
- H2O + O2 + Tyramine → 4-Hydroxyphenylacetaldehyde + Hydrogen peroxide + Ammonium in the periplasm. Tyramine:oxygen oxidoreductase(deaminating)(flavin-containing) (periplasm) (EC 1.4.3.21, 1.4.3.22, 1.4.3.4, 1.4.9.2, 1.4.99.4), encoded by OECLPOMC_02175. Rhea 30591, 30592; KEGG R02382; MetaNetX MNXR104996.